Pyrimidine synthesis in Bacteroides vulgatus mpk
Subsystem of AGORA2 Bacteroides vulgatus mpk, a genome-scale metabolic model of Bacteroides vulgatus mpk, version 2.01. It holds 23 reactions and 23 genes.

- 2 ATP + L-glutamine + Water + Bicarbonate -> 2 ADP + Carbamoyl phosphate + L-glutamate + 2 proton + hydrogenphosphate in the cytosol. Carbamoyl-Phosphate Synthase (Glutamine-Hydrolysing) (EC 6.3.5.5), encoded by (Bacteroides_vulgatus_mpk__.RAST.CDS.4239 or Bacteroides_vulgatus_mpk__.RAST.CDS.5000 or Bacteroides_vulgatus_mpk__.RAST.CDS.4240) and (Bacteroides_vulgatus_mpk__.RAST.CDS.4241 or Bacteroides_vulgatus_mpk__.RAST.CDS.4242). Rhea 18636; KEGG R00575; MetaNetX MNXR96485.
- L-aspartate + Carbamoyl phosphate -> N-Carbamoyl-L-aspartate + proton + hydrogenphosphate in the cytosol. aspartate carbamoyltransferase (EC 2.1.3.2), encoded by (Bacteroides_vulgatus_mpk__.RAST.CDS.3579 or Bacteroides_vulgatus_mpk__.RAST.CDS.3580) or (Bacteroides_vulgatus_mpk__.RAST.CDS.3581 or Bacteroides_vulgatus_mpk__.RAST.CDS.3583 or Bacteroides_vulgatus_mpk__.RAST.CDS.3582). Rhea 20016; KEGG R01397; MetaNetX MNXR96080.
- (S)-dihydroorotate + Water <-> N-Carbamoyl-L-aspartate + proton in the cytosol. Dihydroorotase (EC 3.5.2.3), encoded by Bacteroides_vulgatus_mpk__.RAST.CDS.2082. Rhea 24299; KEGG R01993; MetaNetX MNXR97428.
- ATP + L-glutamine + Water + UTP -> ADP + CTP + L-glutamate + 2 proton + hydrogenphosphate in the cytosol. CTP Synthase (Glutamine) (EC 6.3.4.2), encoded by Bacteroides_vulgatus_mpk__.RAST.CDS.3596. Rhea 26429; KEGG R00573; MetaNetX MNXR96945.
- (S)-dihydroorotate + Ubiquinone-8 -> Orotate + Ubiquinol-8 in the cytosol. dihydoorotic acid dehydrogenase (quinone8) (EC 1.3.5.2), encoded by Bacteroides_vulgatus_mpk__.RAST.CDS.3544 and Bacteroides_vulgatus_mpk__.RAST.CDS.3543. MetaNetX MNXR68704.
- Orotate + 5-Phospho-alpha-D-ribose 1-diphosphate -> Orotidine 5-phosphate + Diphosphate in the cytosol. Orotidine-5-phosphate pyrophosphate phosphoribosyltransferase (EC 2.4.2.10), encoded by Bacteroides_vulgatus_mpk__.RAST.CDS.748. MetaNetX MNXR69599.
- proton + Orotidine 5-phosphate -> Carbon dioxide + UMP in the cytosol. Orotidine-5-Phosphate Decarboxylase (EC 4.1.1.23), encoded by Bacteroides_vulgatus_mpk__.RAST.CDS.4588. Rhea 11599; KEGG R00965; MetaNetX MNXR102190.
- (S)-dihydroorotate + Menaquinone 8 -> Menaquinol 8 + Orotate in the cytosol. dihydroorotic acid (menaquinone-8) (EC 1.3.5.2), encoded by Bacteroides_vulgatus_mpk__.RAST.CDS.3543 and Bacteroides_vulgatus_mpk__.RAST.CDS.3544. MetaNetX MNXR26702.
- ATP + Uridine -> ADP + proton + UMP in the cytosol. Uridine Kinase (ATP:Uridine) (EC 2.7.1.213, 2.7.1.48), encoded by Bacteroides_vulgatus_mpk__.RAST.CDS.2389 or Bacteroides_vulgatus_mpk__.RAST.CDS.1858. KEGG R00964; MetaNetX MNXR105162.
- Cytidine + dCTP -> CMP + dCDP + proton in the cytosol. cytidine kinase (dCTP:Cytidine) (EC 2.7.1.48), encoded by Bacteroides_vulgatus_mpk__.RAST.CDS.2389. MetaNetX MNXR73903.
- Cytidine + dUTP -> CMP + dUDP + proton in the cytosol. cytidine kinase (dUTP:Cytidine) (EC 2.7.1.48), encoded by Bacteroides_vulgatus_mpk__.RAST.CDS.2389. MetaNetX MNXR73904.
- Cytidine + dATP -> CMP + dADP + proton in the cytosol. cytidine kinase (dATP:Cytidine) (EC 2.7.1.48), encoded by Bacteroides_vulgatus_mpk__.RAST.CDS.2389. MetaNetX MNXR59265.
- Cytidine + dGTP -> CMP + dGDP + proton in the cytosol. cytidine kinase (dGTP:Cytidine) (EC 2.7.1.48), encoded by Bacteroides_vulgatus_mpk__.RAST.CDS.2389. MetaNetX MNXR73843.
- Cytidine + dTTP -> CMP + dTDP + proton in the cytosol. cytidine kinase (dTTP:Cytidine) (EC 2.7.1.48), encoded by Bacteroides_vulgatus_mpk__.RAST.CDS.2389. MetaNetX MNXR73844.
- GTP + Uridine -> GDP + proton + UMP in the cytosol. uridine kinase (GTP:Uridine) (EC 2.7.1.48), encoded by Bacteroides_vulgatus_mpk__.RAST.CDS.2389 or Bacteroides_vulgatus_mpk__.RAST.CDS.1858. KEGG R00968; MetaNetX MNXR105163.
- ITP(3-) + Uridine -> proton + IDP(3-) + UMP in the cytosol. uridine kinase (ITP:Uridine) (EC 2.7.1.48), encoded by Bacteroides_vulgatus_mpk__.RAST.CDS.2389 or Bacteroides_vulgatus_mpk__.RAST.CDS.1858. KEGG R00970; MetaNetX MNXR105164.
- Uridine + UTP -> proton + UDP + UMP in the cytosol. uridine kinase (UTP:Uridine) (EC 2.7.1.48), encoded by Bacteroides_vulgatus_mpk__.RAST.CDS.2389. MetaNetX MNXR73712.
- dCTP + Uridine -> dCDP + proton + UMP in the cytosol. uridine kinase (dCTP:Uridine) (EC 2.7.1.48), encoded by Bacteroides_vulgatus_mpk__.RAST.CDS.2389. MetaNetX MNXR73895.
- dUTP + Uridine -> dUDP + proton + UMP in the cytosol. uridine kinase (dUTP:Uridine) (EC 2.7.1.48), encoded by Bacteroides_vulgatus_mpk__.RAST.CDS.2389. MetaNetX MNXR73896.
- dATP + Uridine -> dADP + proton + UMP in the cytosol. uridine kinase (dATP:Uridine) (EC 2.7.1.48), encoded by Bacteroides_vulgatus_mpk__.RAST.CDS.2389. MetaNetX MNXR59266.
- dGTP + Uridine -> dGDP + proton + UMP in the cytosol. uridine kinase (dGTP:Uridine) (EC 2.7.1.48), encoded by Bacteroides_vulgatus_mpk__.RAST.CDS.2389. MetaNetX MNXR73814.
- dTTP + Uridine -> dTDP + proton + UMP in the cytosol. uridine kinase (dTTP:Uridine) (EC 2.7.1.48), encoded by Bacteroides_vulgatus_mpk__.RAST.CDS.2389. MetaNetX MNXR73845.
- alpha-D-Ribose 5-phosphate + uracil <-> Water + Pseudouridine 5-phosphate in the cytosol. yUMP synthetase (EC 4.2.1.70), encoded by (Bacteroides_vulgatus_mpk__.RAST.CDS.1079 and Bacteroides_vulgatus_mpk__.RAST.CDS.2601) or (unknown gene and Bacteroides_vulgatus_mpk__.RAST.CDS.3982 and unknown gene and Bacteroides_vulgatus_mpk__.RAST.CDS.5145 and Bacteroides_vulgatus_mpk__.RAST.CDS.503 and unknown gene). MetaNetX MNXR70083.